Valine, leucine and isoleucine biosynthesis in an organism or community that the file does not name
Subsystem of Mergem of iBsu1103v2 translated to bigg (mergem v1.1.0) (felipeg210303/Bacillus_GEMs_Paper), a genome-scale metabolic model of an organism or community that the file does not name. It holds 4 reactions and 3 genes.
The model file names no subsystems; reactions are grouped by the subsystem or pathway that their identifiers have in BiGG, VMH, KEGG or MetaCyc, so a group may be only a fragment of its pathway.

reaction | equation | compartment | EC | gene rule | PMID
(R)-2,3-Dihydroxy-3-methylpentanoate:NADP+ oxidoreductase | NADP_C21H26N7O17P3 + 2,3-Dihydroxy-3-methylvalerate_C6H11O4 <=> NADPH_C21H27N7O17P3 + H+_H + (R)-3-Hydroxy-3-methyl-2-oxopentanoate_C6H9O4 | cytosol | 1.1.1.86 | peg.2832 | -
(S)-2-Aceto-2-hydroxybutanoate:NADP+ oxidoreductase (isomerizing) | 2-Aceto-2-hydroxybutanoate_C6H9O4 <=> (R)-3-Hydroxy-3-methyl-2-oxopentanoate_C6H9O4 | cytosol | 1.1.1.86 | peg.2832 | -
(R)-2,3-Dihydroxy-3-methylbutanoateNADP+ oxidoreductase | NADP_C21H26N7O17P3 + 2,3-Dihydroxy-isovalerate_C5H9O4 <=> NADPH_C21H27N7O17P3 + H+_H + 2-Oxo-3-hydroxyisovalerate_C5H7O4 | cytosol | 1.1.1.86 | peg.2832 | -
(S)-2-Aceto-2-hydroxybutanoate pyruvate-lyase (carboxylating) | 2-Oxobutyrate_C4H5O3 + 2-Hydroxyethyl-ThPP_C14H21N4O8P2S <=> TPP_C12H17N4O7P2S + 2-Aceto-2-hydroxybutanoate_C6H9O4 | cytosol | 2.2.1.6 | peg.2833 and peg.2834 | -

Genes: peg.2832, peg.2833, peg.2834